(S)-propane-1,2-diol degradation in Anaerobutyricum hallii DSM 3353
Subsystem of Generated by homology with MetaCyc database (JunGeng/Microbiota-D3), a genome-scale metabolic model of Anaerobutyricum hallii DSM 3353. It holds 3 reactions and 5 genes.

- (S)-propane-1,2-diol -> 1-propanal + H2O in the system. propanediol dehydratase (EC 4.2.1.28), encoded by KDJ91_RS01810 [WP_005344396.1] or KDJ91_RS01805 [WP_005344398.1] or KDJ91_RS01800 [WP_021907064.1]. Rhea 14572; KEGG R02376.
- 1-propanal + NADH + H+ -> NAD+ + propan-1-ol in the system. propanal reductase;propionaldehyde reductase (EC 1.1.1.1), encoded by KDJ91_RS01785 [WP_005344405.1]. PMID 18937343.
- CoA + 1-propanal + NAD+ <-> NADH + propanoyl-CoA + H+ in the system. CoA-dependent propionaldehyde dehydrogenase;propanal dehydrogenase (EC 1.2.1.87), encoded by KDJ91_RS01850 [WP_005344386.1]. Rhea 36030; KEGG R09097.